One subsystem of 679190.3 (emmamglass/ProbioticsAndWomensHealth), a genome-scale metabolic model of Hoylesella buccalis ATCC 35310: 21 reactions and 16 genes.
The model file names no subsystems; reactions are grouped by the subsystem or pathway that their identifiers have in BiGG, VMH, KEGG or MetaCyc, so a group may be only a fragment of its pathway.
Gene identifiers with a prefix, such as pmz:HMPREF0659_A6377, appear to be sequence matches in KEGG and can belong to other species.

reaction | equation | compartment | EC | gene rule | PMID
R05614 | S-Adenosyl-L-methionine + 2-Octaprenyl-3-methyl-5-hydroxy-6-methoxy-1,4-benzoquinone <=> S-Adenosyl-homocysteine + Ubiquinone-8 + 3 H+ | cytosol | 2.1.1.64 | pmz:HMPREF0659_A6377 | -
S-Adenosyl-L-Methionine:3-(All-Trans-Octaprenyl)Benzene-1,2-Diol 2-O-Methyltransferase | 2-Octaprenyl-6-hydroxyphenol + S-Adenosyl-L-methionine <=> 2-Octaprenyl-6-methoxyphenol + S-Adenosyl-homocysteine + H+ | cytosol | 2.1.1.222 | pmz:HMPREF0659_A6377 | -
S-Adenosyl-L-Methionine:3-Polyprenylcatechol 1-O-Methyltransferase; | 3-Polyprenylcatechol + S-Adenosyl-L-methionine <=> 2-Polyprenyl-6-methoxyphenol + S-Adenosyl-homocysteine + H+ | cytosol | 2.1.1.-, 2.1.1.222 | pmz:HMPREF0659_A6377 | -
R08781 | 2-Polyprenyl-3-methyl-5-hydroxy-6-methoxy-1,4-benzoquinone + S-Adenosyl-L-methionine <=> Q + S-Adenosyl-homocysteine | cytosol | 2.1.1.114, 2.1.1.64 | pmz:HMPREF0659_A6377 | -
R08774 | 2-Polyprenyl-6-methoxy-1,4-benzoquinone + S-Adenosyl-L-methionine <=> 2-Polyprenyl-3-methyl-6-methoxy-1,4-benzoquinone + S-Adenosyl-homocysteine + H+ | cytosol | 2.1.1.201 | poc:NCTC13071_01451 | -
S-Adenosyl-L-Methione:Demethylmenaquinone Methyltransferase | 2dmmq7 + S-Adenosyl-L-methionine <=> mql7 + S-Adenosyl-homocysteine + H+ | cytosol | 2.1.1.163 | poc:NCTC13071_01451 | -
S-adenosyl-L-methione:demethylmenaquinol methyltransferase | Demethylmenaquinol + S-Adenosyl-L-methionine <=> Menaquinol + S-Adenosyl-homocysteine + H+ | cytosol | 2.1.1.163 | poc:NCTC13071_01451 | -
Nadh:Menaquinone Oxidoreductase | NADH + H+ + mql7 <=> NAD + Menaquinol | cytosol | 1.6.5.2 | dml:Dmul_08400 | -
R08588 | Dehypoxanthine futalosine => Cyclic de-hypoxanthine futalosine + 2 H+ | cytosol | 1.21.-.- | tts:Ththe16_1102 | -
4-Hydroxybenzoyl-CoA hydrolase | 4-Hydroxybenzoyl-CoA + H2O => 4-Hydroxybenzoate + CoA + H+ | cytosol | 3.1.2.23 | gpb:HDN1F_32790 | -
rxn03397_c | 2-Octaprenyl-6-methoxy-1,4-benzoquinone + S-Adenosyl-L-methionine => 2-Octaprenyl-3-methyl-6-methoxy-1,4-benzoquinone + S-Adenosyl-homocysteine + H+ | cytosol | 2.1.1.201 | poc:NCTC13071_01451 | -
Tyrosine Transaminase | L-Tyrosine + 2-Oxoglutarate <=> L-Glutamate + p-hydroxyphenylpyruvate | cytosol | 2.6.1.1, 2.6.1.5, 2.6.1.57 | pdt:Prede_0674 or poc:NCTC13071_02327 or poc:NCTC13071_01799 | -
(1R,6R)-6-hydroxy-2-succinylcyclohexa-2,4-diene-1-carboxylate hydrolyase (2-succinylbenzoate-forming) | SHCHC => Succinylbenzoate + H2O | cytosol | 4.2.1.113 | pmz:HMPREF0659_A6052 | -
O-Succinylbenzoate:CoA ligase (AMP-forming) | Succinylbenzoate + ATP + CoA => Succinylbenzoyl-CoA + PPi + AMP + H+ | cytosol | 6.2.1.26 | peo:AS203_07040 | -
Naphthoate Synthase | Succinylbenzoyl-CoA + H+ <=> 1,4-Dihydroxy-2-naphthoyl-CoA + H2O | cytosol | 4.1.3.36 | poc:NCTC13071_01463 | -
1,4-dihydroxy-2-naphthoyl-CoA hydrolase | H2O + 1,4-Dihydroxy-2-naphthoyl-CoA => CoA + H+ + 1-4-Dihydroxy-2-naphthoate | cytosol | 3.1.2.28 | poc:NCTC13071_01466 | -
rxn04673 | 1-4-Dihydroxy-2-naphthoate + Phytyl diphosphate => Demethylphylloquinone + CO2 + PPi + 2 H+ | cytosol | 2.5.1.- | peo:AS203_09335 | -
rxn04674 | Demethylphylloquinone + S-Adenosyl-L-methionine => Vitamin K1 + S-Adenosyl-homocysteine + H+ | cytosol | 2.1.1.163 | poc:NCTC13071_01451 | -
4-hydroxy-3-polyprenylbenzoate carboxy-lyase | 2-Polyprenylphenol + CO2 <=> 4-Hydroxy-3-polyprenylbenzoate + H+ | cytosol | 4.1.1.- | din:Selin_2041 | -
Menf | Chorismate <=> Isochorismate | cytosol | 5.4.4.2, 5.4.99.6 | peo:AS203_07060 | -
Sephchc Synthase | Isochorismate + 2-Oxoglutarate + H+ => 2-Succinyl-5-enolpyruvyl-6-hydroxy-3-cyclohexene-1-carboxylate + CO2 | cytosol | 2.2.1.9 | pru:PRU_1685 | -

Subsystem: Ubiquinone and other terpenoid-quinone biosynthesis